One carbon pool by folate - Thermosynechococcus sp. CL-1
KEGG pathway thec00670
Organism: Thermosynechococcus sp. CL-1 (Prokaryotes > Bacteria > Cyanobacteriota > Thermosynechococcus)
Derived from the reference map by orthology, which does not show that the pathway is active here.
Only part of this genome's gene assignments is listed here.
Class: Metabolism > Metabolism of cofactors and vitamins

## Reactions
- 5,10-Methylenetetrahydrofolate <=> 5,10-Methenyltetrahydrofolate. 5,10-Methylenetetrahydrofolate + NADP+ <=> 5,10-Methenyltetrahydrofolate + NADPH (R01220, EC 1.5.1.5). Catalysed by methylenetetrahydrofolate dehydrogenase (NADP+) / methenyltetrahydrofolate cyclohydrolase: folD (FFX45_06150).
- 5,10-Methenyltetrahydrofolate <=> 10-Formyltetrahydrofolate. 5,10-Methenyltetrahydrofolate + H2O <=> 10-Formyltetrahydrofolate + H+ (R01655, EC 3.5.4.9). Catalysed by methylenetetrahydrofolate dehydrogenase (NADP+) / methenyltetrahydrofolate cyclohydrolase: folD.
- S-Adenosyl-L-homocysteine => L-Homocysteine. S-Adenosyl-L-homocysteine + H2O <=> Adenosine + L-Homocysteine (R00192, EC 3.13.2.1). Catalysed by adenosylhomocysteinase: FFX45_09330.
- 5-Methyltetrahydrofolate <=> Tetrahydrofolate. 5-Methyltetrahydrofolate + L-Homocysteine <=> Tetrahydrofolate + L-Methionine (R00946, EC 2.1.1.13). Catalysed by 5-methyltetrahydrofolate--homocysteine methyltransferase: metH (FFX45_09530).
- Tetrahydrofolate <=> 5,10-Methylenetetrahydrofolate. [Protein]-S8-aminomethyldihydrolipoyllysine + Tetrahydrofolate <=> Dihydrolipoylprotein + 5,10-Methylenetetrahydrofolate + Ammonia (R04125, EC 2.1.2.10). Catalysed by glycine cleavage system T protein (aminomethyltransferase): gcvT (FFX45_12175).
- 5,10-Methenyltetrahydrofolate => Folinic acid. Folinic acid <=> 5,10-Methenyltetrahydrofolate + H2O (R02300, EC 2.1.2.10). Catalysed by glycine cleavage system T protein (aminomethyltransferase): gcvT.
- 10-Formyltetrahydrofolate => Tetrahydrofolate. 10-Formyltetrahydrofolate + H2O <=> Formate + Tetrahydrofolate (R00944, EC 3.5.1.10). Catalysed by formyltetrahydrofolate deformylase: purU (FFX45_08640).
- 10-Formyltetrahydrofolate <=> Tetrahydrofolate. 10-Formyltetrahydrofolate + 1-(5'-Phosphoribosyl)-5-amino-4-imidazolecarboxamide <=> Tetrahydrofolate + 1-(5'-Phosphoribosyl)-5-formamido-4-imidazolecarboxamide (R04560, EC 2.1.2.3). Catalysed by phosphoribosylaminoimidazolecarboxamide formyltransferase / IMP cyclohydrolase: purH (FFX45_09935).

## Other genes on the map
- gcvP (FFX45_08465): glycine cleavage system P protein (glycine dehydrogenase) [K00281; EC 1.4.4.2]
- lpdA (FFX45_01660): dihydrolipoyl dehydrogenase [K00382; EC 1.8.1.4]
- gcvH (FFX45_05635): glycine cleavage system H protein [K02437]

## Modules complete in this genome
- Glycine cleavage system (M00621)
